Beta-alanine metabolism in Escherichia coli 2780750
Subsystem of AGORA2 Escherichia coli 2780750, a genome-scale metabolic model of Escherichia coli 2780750, version 2.01. It holds 8 reactions and 21 genes.

1. Aminobutyraldehyde Dehydrogenase (ABUTD), EC 1.2.1.-, 1.2.1.19, 1.2.1.3
   4-Aminobutanal + H2O + NAD+ → 4-Aminobutanoate + 2 H+ + NADH  (cytosol)
   Genes: (WP_001696509.1 or WP_000183978.1 or WP_000115944.1 or WP_000153502.1) or EC2780750_RS10125 or (WP_001289176.1 or WP_001402597.1 or EC2780750_RS18880) or EC2780750_RS07000
   Rhea 19108; KEGG R02549; MetaNetX MNXR95191

2. 4-Aminobutyraldehyde:nad[c]+ oxidoreductase (ABUTR), EC 1.2.1.3
   4-Aminobutanal + H2O + NADP+ ⇌ 4-Aminobutanoate + 2 H+ + NADPH  (cytosol)
   Genes: WP_001696509.1 or WP_000183978.1 or WP_000115944.1 or WP_000153502.1
   MetaNetX MNXR14923

3. Aspartate 1-Decarboxylase (ASP1DC), EC 4.1.1.11, 4.1.1.15
   L-aspartate + H+ → beta-alanine + CO2  (cytosol)
   Genes: 1116015.3.239.peg
   Rhea 19500; KEGG R00489; MetaNetX MNXR96077

4. beta-Alanyl-N(pai)-methyl-L-histidine hydrolase (BAMHH)
   Anserine + H2O ⇌ 3-Methylhistidine + beta-alanine  (cytosol)
   Genes: WP_000444561.1

5. N-(D-1-carboxyethyl)-beta-alanine:NAD+ oxidoreductase(beta-alanine-forming) (CEBALAOR)
   beta-Alanopine + H2O + NAD+ ⇌ beta-alanine + H+ + NADH + Pyruvate  (cytosol)
   Genes: EC2780750_RS25640 or WP_000781810.1 or WP_001724408.1 or EC2780750_RS00785 or EC2780750_RS17095

6. N-Acetyl-beta-alanine amidohydrolase (NABALAAH)
   H2O + N-Acetyl-beta-alanine ⇌ Acetate + beta-alanine  (cytosol)
   Genes: WP_000271153.1 or EC2780750_RS03925 or WP_001324786.1

7. beta-Alanyl-CoA cmmonia-lyase (BACOAAL)
   beta-Alanyl-CoA ⇌ H+ + Ammonium + acryloyl-CoA(4-)  (cytosol)
   Genes: EC2780750_RS21710 or WP_001402679.1

8. Beta-Aminopropion Aldehyde:NAD+ Oxidoreductase (BAMPPALDOX)
   beta-Aminopropion aldehyde + H2O + NAD+ → beta-alanine + 2 H+ + NADH  (cytosol)
   Genes: (WP_000153502.1 or WP_000183978.1 or WP_000115944.1 or WP_001696509.1) or EC2780750_RS07000
   MetaNetX MNXR95891

Genes: WP_001696509.1, WP_000183978.1, WP_000115944.1, WP_000153502.1, EC2780750_RS10125, WP_001289176.1, WP_001402597.1, EC2780750_RS18880, EC2780750_RS07000, 1116015.3.239.peg, EC2780750_RS21710, WP_001402679.1, WP_000444561.1, EC2780750_RS25640, WP_000781810.1, WP_001724408.1, EC2780750_RS00785, EC2780750_RS17095, WP_000271153.1, EC2780750_RS03925, WP_001324786.1